Pathway: Degradation of aromatic compounds - Helicobacter pylori UM298
KEGG pathway hem01220
Organism: Helicobacter pylori UM298 (Prokaryotes > Bacteria > Campylobacterota > Helicobacter)
The steps and any description are KEGG's general ones. This genome's genes are matched to them by orthology.
Class: Pathway map

Reactions:
2-Hydroxymuconate <=> gamma-Oxalocrotonate (R03966, EC 5.3.2.6). Catalysed by 4-oxalocrotonate tautomerase: K748_07550.
2-Hydroxy-5-methyl-cis,cis-muconate <=> 2-Oxo-5-methyl-cis-muconate (R05389, EC 5.3.2.6). Catalysed by 4-oxalocrotonate tautomerase: K748_07550.
Phenol => 4-Hydroxybenzoate. 4-Hydroxybenzoate <=> Phenol + CO2 (R01238, EC 4.1.1.61). Catalysed by flavin prenyltransferase: K748_04950.
